succinate fermentation to butanoate in an organism or community that the file does not name
Subsystem of 382_genome (pavan-kumar-s/community_modelling), a genome-scale metabolic model of an organism or community that the file does not name. It holds 7 reactions and 6 genes.

- NAD + 4-Hydroxybutanoate <-> H+ + NADH + 4-Oxobutanoate in the cytosol. 4-Hydroxybutanoate:NAD+ oxidoreductase (EC 1.1.1.61), encoded by NODE_1_2649156_2650031. KEGG R01644; MetaNetX MNXR100140.
- H+ + NADPH + Succinyl-CoA <-> NADP + CoA + 4-Oxobutanoate in the cytosol. succinate-semialdehyde:NADP+ oxidoreductase (CoA-acylating) (EC 1.2.1.76), encoded by NODE_2_456474_453889.
- Acetate + Butyryl-CoA <-> Acetyl-CoA + Butyrate in the cytosol. Butanoyl-CoA:acetate CoA-transferase (EC 2.8.3.1, 2.8.3.8), encoded by (NODE_1_264140_265672 or NODE_1_3085807_3084269 or NODE_1_872616_873260) and NODE_1_873266_873883. KEGG R01179; MetaNetX MNXR106854.
- Acetate + Acetoacetyl-CoA <-> Acetyl-CoA + Acetoacetate in the cytosol. Acetoacetyl-CoA:acetate CoA-transferase (EC 2.8.3.1, 2.8.3.8), encoded by (NODE_1_264140_265672 or NODE_1_3085807_3084269 or NODE_1_872616_873260) and NODE_1_873266_873883. KEGG R01359; MetaNetX MNXR95193.
- H+ + Acetyl-CoA + 3-Hydroxy-5-oxohexanoate <-> Acetate + 3-Hydroxy-5-oxohexanoyl-CoA in the cytosol. 3-hydroxy-5-oxohexanoyl-CoA:acetate CoA-transferase (EC 2.8.3.1, 2.8.3.8), encoded by (NODE_1_264140_265672 or NODE_1_3085807_3084269 or NODE_1_872616_873260) and NODE_1_873266_873883. KEGG R07832; MetaNetX MNXR111417.
- Acetate + Acyl-CoA -> H+ + Acetyl-CoA + Alkanate in the cytosol. Acyl-CoA:acetate CoA-transferase (EC 2.8.3.1, 2.8.3.8), encoded by (NODE_1_264140_265672 or NODE_1_3085807_3084269 or NODE_1_872616_873260) and NODE_1_873266_873883. KEGG R00393; MetaNetX MNXR106511.
- Acetyl-CoA + Hexanoate <-> Acetate + Hexanoyl-CoA in the cytosol. Acetyl-CoA:hexanoate-CoA transferase (EC 2.8.3.1, 2.8.3.8), encoded by (NODE_1_264140_265672 or NODE_1_3085807_3084269 or NODE_1_872616_873260) and NODE_1_873266_873883.